Caprolactam degradation in Intrasporangium chromatireducens Q5-1
Subsystem of 584657.9 (emmamglass/ProbioticsAndWomensHealth), a genome-scale metabolic model of Intrasporangium chromatireducens Q5-1. It holds 3 reactions and 6 genes.
The model file names no subsystems; reactions are grouped by the subsystem or pathway that their identifiers have in BiGG, VMH, KEGG or MetaCyc, so a group may be only a fragment of its pathway.
Identifiers like jme:EEW87_000935 are KEGG genes, often of other species, which seem to stand in for this genome's matching genes.

1. dicarboxylate acyl-coa dehydrogenase (c6:0) (rxn04752_c), EC 1.3.99.-
   5-Carboxy-2-pentenoyl-CoA + FADH2 => Adipyl-CoA + FAD  (cytosol)
   Genes: jme:EEW87_000935

2. epsilon-Caprolactone lactonohydrolase (rxn02663_c), EC 3.1.1.-, 3.1.1.17
   2-Oxepanone + H2O => 6-Hydroxyhexanoate + H+  (cytosol)
   Genes: lmoi:VV02_16325 or lmoi:VV02_08280 or gbr:Gbro_2991

3. 6-Oxohexanoate:NADP oxidoreductase (rxn03455_c), EC 1.2.1.4, 1.2.1.63
   6-Oxohexanoate + H2O + NADP <=> Adipate + NADPH + 2 H+  (cytosol)
   Genes: muz:H4N58_00735 or sals:SLNWT_3889